Terpenoid backbone biosynthesis in Listeria monocytogenes SLCC 2540
Subsystem of AGORA 1.03 Listeria monocytogenes SLCC 2540, a genome-scale metabolic model of Listeria monocytogenes SLCC 2540. It holds 15 reactions and 12 genes.

reaction | equation | compartment | EC | gene rule | PMID
1-deoxy-D-xylulose 5-phosphate synthase | Glyceraldehyde 3-phosphate + proton + pyruvate => carbon dioxide + 1-deoxy-D-xylulose 5-phosphate | cytosol | 2.2.1.7 | 879089.6.peg.1416 | -
1-deoxy-D-xylulose reductoisomerase, reversible | 1-deoxy-D-xylulose 5-phosphate + proton + Nicotinamide adenine dinucleotide phosphate - reduced <=> 2-C-methyl-D-erythritol 4-phosphate + Nicotinamide adenine dinucleotide phosphate | cytosol | - | 879089.6.peg.1367 | -
2-C-methyl-D-erythritol 4-phosphate cytidylyltransferase | 2-C-methyl-D-erythritol 4-phosphate + CTP + proton => 4-(cytidine 5-diphospho)-2-C-methyl-D-erythritol + Diphosphate | cytosol | 2.7.7.60 | 879089.6.peg.243 | -
4-(cytidine 5-diphospho)-2-C-methyl-D-erythritol kinase | 4-(cytidine 5-diphospho)-2-C-methyl-D-erythritol + ATP => 2-phospho-4-(cytidine 5-diphospho)-2-C-methyl-D-erythritol + ADP + proton | cytosol | 2.7.1.148 | 879089.6.peg.195 | -
2-C-methyl-D-erythritol 2,4-cyclodiphosphate synthase | 2-phospho-4-(cytidine 5-diphospho)-2-C-methyl-D-erythritol => 2-C-methyl-D-erythritol 2,4-cyclodiphosphate + CMP | cytosol | 4.6.1.12 | 879089.6.peg.244 | -
2C-methyl-D-erythritol 2,4 cyclodiphosphate dehydratase | 2-C-methyl-D-erythritol 2,4-cyclodiphosphate + Nicotinamide adenine dinucleotide - reduced => 1-hydroxy-2-methyl-2-(E)-butenyl 4-diphosphate + Water + Nicotinamide adenine dinucleotide | cytosol | - | 879089.6.peg.1521 | -
1-hydroxy-2-methyl-2-(E)-butenyl 4-diphosphate reductase (dmpp) | 1-hydroxy-2-methyl-2-(E)-butenyl 4-diphosphate + proton + Nicotinamide adenine dinucleotide - reduced => Dimethylallyl diphosphate + Water + Nicotinamide adenine dinucleotide | cytosol | 1.17.1.2 | 879089.6.peg.1531 | -
4-hydroxy-3-methylbut-2-enyl diphosphate reductase (NADP), reversible | 1-hydroxy-2-methyl-2-(E)-butenyl 4-diphosphate + proton + Nicotinamide adenine dinucleotide phosphate - reduced <=> Dimethylallyl diphosphate + Water + Nicotinamide adenine dinucleotide phosphate | cytosol | - | 879089.6.peg.1531 | -
1-hydroxy-2-methyl-2-(E)-butenyl 4-diphosphate reductase (ipdp) | 1-hydroxy-2-methyl-2-(E)-butenyl 4-diphosphate + proton + Nicotinamide adenine dinucleotide - reduced => Water + Isopentenyl diphosphate + Nicotinamide adenine dinucleotide | cytosol | 1.17.1.2 | 879089.6.peg.1531 | -
geranylgeranyltranstransferase | 2-trans,6-trans,10-trans-geranylgeranyl diphosphate(3-) + Isopentenyl diphosphate => all-trans-Pentaprenyl diphosphate + Diphosphate | cytosol | 2.5.1.81 | (879089.6.peg.2683 or 879089.6.peg.2013) or (879089.6.peg.2011 or 879089.6.peg.2684) | -
trans-pentaprenyltranstransferase | Isopentenyl diphosphate + all-trans-Pentaprenyl diphosphate => all-trans-Hexaprenyl diphosphate + Diphosphate | cytosol | 2.5.1.- | (879089.6.peg.2683 or 879089.6.peg.2013) or (879089.6.peg.2011 or 879089.6.peg.2684) | -
trans-hexaprenyltranstransferase | all-trans-Hexaprenyl diphosphate + Isopentenyl diphosphate => all-trans-Heptaprenyl diphosphate + Diphosphate | cytosol | 2.5.1.- | (879089.6.peg.2011 or 879089.6.peg.2684) and (879089.6.peg.2683 or 879089.6.peg.2013) | -
all-trans-Heptaprenyltransferase | all-trans-Heptaprenyl diphosphate + Isopentenyl diphosphate => all-trans-Octaprenyl diphosphate + Diphosphate | cytosol | - | - | -
di-trans,poly-cis-Decaprenyl-diphosphate:isopentenyl-diphosphate | 7 Isopentenyl diphosphate + trans,trans,cis-Geranylgeranyl diphosphate => 7 Diphosphate + Undecaprenyl diphosphate | cytosol | - | 879089.6.peg.1365 | -
isopentenyl-diphosphateNAD(P)+ oxidoreductase | 1-hydroxy-2-methyl-2-(E)-butenyl 4-diphosphate + proton + Nicotinamide adenine dinucleotide phosphate - reduced => Water + Isopentenyl diphosphate + Nicotinamide adenine dinucleotide phosphate | cytosol | - | 879089.6.peg.1531 | -

Genes: 879089.6.peg.195, 879089.6.peg.1531, 879089.6.peg.1367, 879089.6.peg.1416, 879089.6.peg.2683, 879089.6.peg.2013, 879089.6.peg.2011, 879089.6.peg.2684, 879089.6.peg.1365, 879089.6.peg.1521, 879089.6.peg.244, 879089.6.peg.243